One subsystem of output (mishakula-group/BioEMMA_article), a genome-scale metabolic model of an organism or community that the file does not name: 5 reactions and 3 genes.

reaction | equation | compartment | EC | gene rule | PMID
propanoyl-CoA:formate C-propanoyltransferase | CoA + 2-Oxobutyrate -> Formate + Propionyl-CoA | cytosol | 2.3.1.54 | GJPNBCKF_00500 or GJPNBCKF_01924 | -
Acetyl-CoA:formate C-acetyltransferase | Pyruvate + CoA -> Acetyl-CoA + Formate | cytosol | 2.3.1.54 | GJPNBCKF_00500 or GJPNBCKF_01924 | -
pyruvate ferredoxin oxidoreductase | H+ + CO2 + Acetyl-CoA + 2 Reducedferredoxin <-> Pyruvate + CoA + 2 Oxidizedferredoxin | cytosol | 1.2.7.1 | GJPNBCKF_03987 | -
PDH2 | 2 H+ + Pyruvate + CoA + FMN -> CO2 + Acetyl-CoA + FMNH2 | cytosol | 1.2.7.1, 1.2.7.2 | - | -
2-oxobutanoate:ferredoxin 2-oxidoreductase (CoA-propionylating) | CoA + 2-Oxobutyrate + 2 Oxidizedferredoxin -> H+ + CO2 + Propionyl-CoA + 2 Reducedferredoxin | cytosol | 1.2.7.1, 1.2.7.2 | - | -

Subsystem: reductive monocarboxylic acid cycle